One subsystem of iRC1080-Chapman3 (JamesOrr270/computational_approaches_to_biology), a genome-scale metabolic model of an organism or community that the file does not name: 348 reactions and 49 genes (part 1 of 4).

1. glycerol-3-phosphate acyltransferase (C16:0), EC 2.3.1.15
   Glycerol 3-phosphate + Palmitoyl-ACP (n-C16:0ACP) -> 1-hexadecanoyl-sn-glycerol 3-phosphate + acyl carrier protein  (chloroplast)
   Genes: CRv4_Au5.s13.g4608.t1 and CRv4_Au5.s2.g9657.t1

2. 1-hexadecanoyl-sn-glycerol 3-phosphate O-acyltransferase ((9Z)-C18:1) (ACP substrate)
   1-hexadecanoyl-sn-glycerol 3-phosphate + cis-octadec-9-enoyl-[acyl-carrier protein] ((9Z)-n-C18:1) -> acyl carrier protein + 1-hexadecanoyl,2-(9Z)-octadecenoyl-sn-glycerol 3-phosphate  (chloroplast)
   Genes: CRv4_Au5.s13.g4608.t1 and CRv4_Au5.s2.g9504.t1

3. phosphatidate phosphatase (16:0/18:1(9Z)), chloroplast
   H2O + 1-hexadecanoyl,2-(9Z)-octadecenoyl-sn-glycerol 3-phosphate -> 1,2-Diacyl-sn-glycerol (1-hexadecanoyl,2-(9Z)-octadecenoyl, 16:0/18:1(9Z)) + Phosphate  (chloroplast)
   Genes: CRv4_Au5.s5.g11963.t1 or CRv4_Au5.s5.g12146.t1

4. diacylglycerol kinase (16:0/18:1(9Z)), chloroplast
   1,2-Diacyl-sn-glycerol (1-hexadecanoyl,2-(9Z)-octadecenoyl, 16:0/18:1(9Z)) + ATP -> ADP + H+ + 1-hexadecanoyl,2-(9Z)-octadecenoyl-sn-glycerol 3-phosphate  (chloroplast)
   Genes: CRv4_Au5.s7.g13684.t1

5. 1-hexadecanoyl-sn-glycerol 3-phosphate O-acyltransferase (n-C16:0) (ACP substrate), EC 2.3.1.51
   1-hexadecanoyl-sn-glycerol 3-phosphate + Palmitoyl-ACP (n-C16:0ACP) -> acyl carrier protein + 1,2-dihexadecanoyl-sn-glycerol 3-phosphate  (chloroplast)
   Genes: CRv4_Au5.s13.g4608.t1 and CRv4_Au5.s2.g9504.t1

6. Phosphatidate phosphatase (n-C16:0), EC 3.1.3.4
   H2O + 1,2-dihexadecanoyl-sn-glycerol 3-phosphate -> 1,2-Diacyl-sn-glycerol (dihexadecanoyl, n-C16:0) + Phosphate  (chloroplast)
   Genes: CRv4_Au5.s5.g11963.t1 or CRv4_Au5.s5.g12146.t1

7. diacylglycerol kinase (n-C16:0), EC 2.7.1.107
   1,2-Diacyl-sn-glycerol (dihexadecanoyl, n-C16:0) + ATP -> ADP + H+ + 1,2-dihexadecanoyl-sn-glycerol 3-phosphate  (chloroplast)
   Genes: CRv4_Au5.s7.g13684.t1

8. sulfolipid synthase (16:0/16:0)
   1,2-Diacyl-sn-glycerol (dihexadecanoyl, n-C16:0) + UDP-6-sulfoquinovose -> H+ + Sulfoquinovosyldiacylglycerol (dihexadecanoyl, n-C16:0) + UDP  (chloroplast)
   Genes: CRv4_Au5.s1.g1736.t1

9. glycerol-3-phosphate acyltransferase (C18:0), EC 2.3.1.15
   Glycerol 3-phosphate + Octadecanoyl-ACP (n-C18:0ACP) -> 1-octadecanoyl-sn-glycerol 3-phosphate + acyl carrier protein  (chloroplast)
   Genes: CRv4_Au5.s13.g4608.t1 and CRv4_Au5.s2.g9657.t1

10. 1-octadecanoyl-sn-glycerol 3-phosphate O-acyltransferase ((9Z)-C18:1) (ACP substrate)
   1-octadecanoyl-sn-glycerol 3-phosphate + cis-octadec-9-enoyl-[acyl-carrier protein] ((9Z)-n-C18:1) -> acyl carrier protein + 1-octadecanoyl,2-(9Z)-octadecenoyl-sn-glycerol 3-phosphate  (chloroplast)
   Genes: CRv4_Au5.s13.g4608.t1 and CRv4_Au5.s2.g9504.t1

11. phosphatidate phosphatase (18:0/18:1(9Z)), chloroplast
   H2O + 1-octadecanoyl,2-(9Z)-octadecenoyl-sn-glycerol 3-phosphate -> 1,2-Diacyl-sn-glycerol (1-octadecanoyl,2-(9Z)-octadecenoyl, 18:0/18:1(9Z)) + Phosphate  (chloroplast)
   Genes: CRv4_Au5.s5.g11963.t1 or CRv4_Au5.s5.g12146.t1

12. diacylglycerol kinase (18:0/18:1(9Z)), chloroplast
   1,2-Diacyl-sn-glycerol (1-octadecanoyl,2-(9Z)-octadecenoyl, 18:0/18:1(9Z)) + ATP -> ADP + H+ + 1-octadecanoyl,2-(9Z)-octadecenoyl-sn-glycerol 3-phosphate  (chloroplast)
   Genes: CRv4_Au5.s7.g13684.t1

13. glycerol-3-phosphate acyltransferase ((9Z)-C18:1)
   Glycerol 3-phosphate + cis-octadec-9-enoyl-[acyl-carrier protein] ((9Z)-n-C18:1) -> 1-octadec-9-enoyl-sn-glycerol 3-phosphate + acyl carrier protein  (chloroplast)
   Genes: CRv4_Au5.s13.g4608.t1 and CRv4_Au5.s2.g9657.t1

14. 1-octadec-9-enoyl-sn-glycerol 3-phosphateO-acyltransferase (n-C16:0) (ACP substrate)
   1-octadec-9-enoyl-sn-glycerol 3-phosphate + Palmitoyl-ACP (n-C16:0ACP) -> acyl carrier protein + 1-(9Z)-octadecenoyl,2-hexadecanoyl-sn-glycerol 3-phosphate  (chloroplast)
   Genes: CRv4_Au5.s13.g4608.t1 and CRv4_Au5.s2.g9504.t1

15. phosphatidate phosphatase (18:1(9Z)/16:0)
   H2O + 1-(9Z)-octadecenoyl,2-hexadecanoyl-sn-glycerol 3-phosphate -> 1,2-Diacyl-sn-glycerol (1-(9Z)-octadecenoyl,2-hexadecanoyl, 18:1(9Z)/16:0) + Phosphate  (chloroplast)
   Genes: CRv4_Au5.s5.g11963.t1 or CRv4_Au5.s5.g12146.t1

16. diacylglycerol kinase (18:1(9Z)/16:0)
   1,2-Diacyl-sn-glycerol (1-(9Z)-octadecenoyl,2-hexadecanoyl, 18:1(9Z)/16:0) + ATP -> ADP + H+ + 1-(9Z)-octadecenoyl,2-hexadecanoyl-sn-glycerol 3-phosphate  (chloroplast)
   Genes: CRv4_Au5.s7.g13684.t1

17. monogalactosyldiacylglycerol synthase (18:1(9Z)/16:0)
   1,2-Diacyl-sn-glycerol (1-(9Z)-octadecenoyl,2-hexadecanoyl, 18:1(9Z)/16:0) + UDP-galactose -> H+ + Monogalactosyldiacylglycerol (1-(9Z)-octadecenoyl,2-hexadecanoyl, 18:1(9Z)/16:0) + UDP  (chloroplast)
   Genes: CRv4_Au5.s13.g4766.t1

18. digalactosyldiacylglycerol synthase (18:1(9Z)/16:0)
   Monogalactosyldiacylglycerol (1-(9Z)-octadecenoyl,2-hexadecanoyl, 18:1(9Z)/16:0) + UDP-galactose -> Digalactosyldiacylglycerol (1-(9Z)-octadecenoyl,2-hexadecanoyl, 18:1(9Z)/16:0) + H+ + UDP  (chloroplast)
   Genes: CRv4_Au5.s13.g4734.t1

19. digalatcosyldiacylglycerol palmitate delta7-desaturase (18:1(9Z)/16:1(7Z))
   Digalactosyldiacylglycerol (1-(9Z)-octadecenoyl,2-hexadecanoyl, 18:1(9Z)/16:0) + Oxidized ferredoxin + 4 NADPH + O2 -> Digalactosyldiacylglycerol (1-(9Z)-octadecenoyl,2-(7Z)-hexadecenoyl, 18:1(9Z)/16:1(7Z)) + Reduced ferredoxin + 2 H2O + 4 NADP+  (chloroplast)
   Genes: (CRv4_Au5.s13.g4871.t1 and CRv4_Au5.s16.g6229.t1) or (CRv4_Au5.s13.g4871.t1 and CRv4_Au5.s17.g7064.t1) or (CRv4_Au5.s13.g4871.t1 and CRv4_Au5.s3.g10824.t1) or (CRv4_Au5.s13.g4871.t1 and CRv4_Au5.s6.g13523.t1) or (CRv4_Au5.s13.g4871.t1 and CRv4_Au5.s7.g14133.t1) or (CRv4_Au5.s9.g15418.t1 and CRv4_Au5.s16.g6229.t1) or (CRv4_Au5.s9.g15418.t1 and CRv4_Au5.s17.g7064.t1) or (CRv4_Au5.s9.g15418.t1 and CRv4_Au5.s3.g10824.t1) or (CRv4_Au5.s9.g15418.t1 and CRv4_Au5.s6.g13523.t1) or (CRv4_Au5.s9.g15418.t1 and CRv4_Au5.s7.g14133.t1)

20. digalactosyl-diacylglycerol galactohydrolase (18:1(9Z)/16:1(7Z))
   Digalactosyldiacylglycerol (1-(9Z)-octadecenoyl,2-(7Z)-hexadecenoyl, 18:1(9Z)/16:1(7Z)) + H2O -> D-Galactose + Monogalactosyldiacylglycerol (1-(9Z)-octadecenoyl,2-(7Z)-hexadecenoyl, 18:1(9Z)/16:1(7Z))  (chloroplast)
   Genes: CRv4_Au5.s1.g1496.t1

21. omega-6 desaturase (18:1(9Z)/16:2(7Z,10Z)) (MGDG)
   Oxidized ferredoxin + Monogalactosyldiacylglycerol (1-(9Z)-octadecenoyl,2-(7Z)-hexadecenoyl, 18:1(9Z)/16:1(7Z)) + 4 NADPH + O2 -> Reduced ferredoxin + 2 H2O + Monogalactosyldiacylglycerol (1-(9Z)-octadecenoyl,2-(7Z,10Z)-hexadecadienoyl, 18:1(9Z)/16:2(7Z,10Z)) + 4 NADP+  (chloroplast)
   Genes: (CRv4_Au5.s13.g4871.t1 and CRv4_Au5.s16.g6229.t1) or (CRv4_Au5.s13.g4871.t1 and CRv4_Au5.s17.g7064.t1) or (CRv4_Au5.s13.g4871.t1 and CRv4_Au5.s3.g10824.t1) or (CRv4_Au5.s13.g4871.t1 and CRv4_Au5.s6.g13523.t1) or (CRv4_Au5.s13.g4871.t1 and CRv4_Au5.s7.g14133.t1)

22. omega-3 desaturase (18:1(9Z)/16:3(7Z,10Z,13Z)) (MGDG)
   Oxidized ferredoxin + Monogalactosyldiacylglycerol (1-(9Z)-octadecenoyl,2-(7Z,10Z)-hexadecadienoyl, 18:1(9Z)/16:2(7Z,10Z)) + 4 NADPH + O2 -> Reduced ferredoxin + 2 H2O + Monogalactosyldiacylglycerol (1-(9Z)-octadecenoyl,2-(7Z,10Z,13Z)-hexadecatrienoyl, 18:1(9Z)/16:3(7Z,10Z,13Z)) + 4 NADP+  (chloroplast)
   Genes: (CRv4_Au5.s1.g1737.t1 and CRv4_Au5.s16.g6229.t1) or (CRv4_Au5.s1.g1737.t1 and CRv4_Au5.s17.g7064.t1) or (CRv4_Au5.s1.g1737.t1 and CRv4_Au5.s3.g10824.t1) or (CRv4_Au5.s1.g1737.t1 and CRv4_Au5.s6.g13523.t1) or (CRv4_Au5.s1.g1737.t1 and CRv4_Au5.s7.g14133.t1)

23. monogalatcosyldiacylglycerol 16-carbon delta4-desaturase (18:1(9Z)/16:4(4Z,7Z,10Z,13Z))
   Oxidized ferredoxin + Monogalactosyldiacylglycerol (1-(9Z)-octadecenoyl,2-(7Z,10Z,13Z)-hexadecatrienoyl, 18:1(9Z)/16:3(7Z,10Z,13Z)) + 4 NADPH + O2 -> Reduced ferredoxin + 2 H2O + Monogalactosyldiacylglycerol (1-(9Z)-octadecenoyl,2-(4Z,7Z,10Z,13Z)-hexadecatetraenoyl, 18:1(9Z)/16:4(4Z,7Z,10Z,13Z)) + 4 NADP+  (chloroplast)
   Genes: CRv4_Au5.s16.g6229.t1 or CRv4_Au5.s17.g7064.t1 or CRv4_Au5.s3.g10824.t1 or CRv4_Au5.s6.g13523.t1 or CRv4_Au5.s7.g14133.t1

24. omega-6 desaturase (18:2(9Z,12Z)/16:4(4Z,7Z,10Z,13Z))
   Oxidized ferredoxin + Monogalactosyldiacylglycerol (1-(9Z)-octadecenoyl,2-(4Z,7Z,10Z,13Z)-hexadecatetraenoyl, 18:1(9Z)/16:4(4Z,7Z,10Z,13Z)) + 4 NADPH + O2 -> Reduced ferredoxin + 2 H2O + Monogalactosyldiacylglycerol (1-(9Z,12Z)-octadecadienoyl,2-(4Z,7Z,10Z,13Z)-hexadecatetraenoyl, 18:2(9Z,12Z)/16:4(4Z,7Z,10Z,13Z)) + 4 NADP+  (chloroplast)
   Genes: (CRv4_Au5.s13.g4871.t1 and CRv4_Au5.s16.g6229.t1) or (CRv4_Au5.s13.g4871.t1 and CRv4_Au5.s17.g7064.t1) or (CRv4_Au5.s13.g4871.t1 and CRv4_Au5.s3.g10824.t1) or (CRv4_Au5.s13.g4871.t1 and CRv4_Au5.s6.g13523.t1) or (CRv4_Au5.s13.g4871.t1 and CRv4_Au5.s7.g14133.t1)

25. omega-3 desaturase (18:3(9Z,12Z,15Z)/16:4(4Z,7Z,10Z,13Z)) (MGDG)
   Oxidized ferredoxin + Monogalactosyldiacylglycerol (1-(9Z,12Z)-octadecadienoyl,2-(4Z,7Z,10Z,13Z)-hexadecatetraenoyl, 18:2(9Z,12Z)/16:4(4Z,7Z,10Z,13Z)) + 4 NADPH + O2 -> Reduced ferredoxin + 2 H2O + Monogalactosyldiacylglycerol (1-(9Z,12Z,15Z)-octadecatrienoyl,2-(4Z,7Z,10Z,13Z)-hexadecatetraenoyl, 18:3(9Z,12Z,15Z)/16:4(4Z,7Z,10Z,13Z)) + 4 NADP+  (chloroplast)
   Genes: (CRv4_Au5.s1.g1737.t1 and CRv4_Au5.s16.g6229.t1) or (CRv4_Au5.s1.g1737.t1 and CRv4_Au5.s17.g7064.t1) or (CRv4_Au5.s1.g1737.t1 and CRv4_Au5.s3.g10824.t1) or (CRv4_Au5.s1.g1737.t1 and CRv4_Au5.s6.g13523.t1) or (CRv4_Au5.s1.g1737.t1 and CRv4_Au5.s7.g14133.t1)

26. omega-6 desaturase (18:2(9Z,12Z)/16:3(7Z,10Z,13Z)) (MGDG)
   Oxidized ferredoxin + Monogalactosyldiacylglycerol (1-(9Z)-octadecenoyl,2-(7Z,10Z,13Z)-hexadecatrienoyl, 18:1(9Z)/16:3(7Z,10Z,13Z)) + 4 NADPH + O2 -> Reduced ferredoxin + 2 H2O + Monogalactosyldiacylglycerol (1-(9Z,12Z)-octadecadienoyl,2-(7Z,10Z,13Z)-hexadecatrienoyl, 18:2(9Z,12Z)/16:3(7Z,10Z,13Z)) + 4 NADP+  (chloroplast)
   Genes: (CRv4_Au5.s13.g4871.t1 and CRv4_Au5.s16.g6229.t1) or (CRv4_Au5.s13.g4871.t1 and CRv4_Au5.s17.g7064.t1) or (CRv4_Au5.s13.g4871.t1 and CRv4_Au5.s3.g10824.t1) or (CRv4_Au5.s13.g4871.t1 and CRv4_Au5.s6.g13523.t1) or (CRv4_Au5.s13.g4871.t1 and CRv4_Au5.s7.g14133.t1)

27. monogalatcosyldiacylglycerol 16-carbon delta4-desaturase (18:2(9Z,12Z)/16:4(4Z,7Z,10Z,13Z))
   Oxidized ferredoxin + Monogalactosyldiacylglycerol (1-(9Z,12Z)-octadecadienoyl,2-(7Z,10Z,13Z)-hexadecatrienoyl, 18:2(9Z,12Z)/16:3(7Z,10Z,13Z)) + 4 NADPH + O2 -> Reduced ferredoxin + 2 H2O + Monogalactosyldiacylglycerol (1-(9Z,12Z)-octadecadienoyl,2-(4Z,7Z,10Z,13Z)-hexadecatetraenoyl, 18:2(9Z,12Z)/16:4(4Z,7Z,10Z,13Z)) + 4 NADP+  (chloroplast)
   Genes: CRv4_Au5.s16.g6229.t1 or CRv4_Au5.s17.g7064.t1 or CRv4_Au5.s3.g10824.t1 or CRv4_Au5.s6.g13523.t1 or CRv4_Au5.s7.g14133.t1

28. omega-3 desaturase (18:3(9Z,12Z,15Z)/16:3(7Z,10Z,13Z)) (MGDG)
   Oxidized ferredoxin + Monogalactosyldiacylglycerol (1-(9Z,12Z)-octadecadienoyl,2-(7Z,10Z,13Z)-hexadecatrienoyl, 18:2(9Z,12Z)/16:3(7Z,10Z,13Z)) + 4 NADPH + O2 -> Reduced ferredoxin + 2 H2O + Monogalactosyldiacylglycerol (1-(9Z,12Z,15Z)-octadecatrienoyl,2-(7Z,10Z,13Z)-hexadecatrienoyl, 18:3(9Z,12Z,15Z)/16:3(7Z,10Z,13Z)) + 4 NADP+  (chloroplast)
   Genes: (CRv4_Au5.s1.g1737.t1 and CRv4_Au5.s16.g6229.t1) or (CRv4_Au5.s1.g1737.t1 and CRv4_Au5.s17.g7064.t1) or (CRv4_Au5.s1.g1737.t1 and CRv4_Au5.s3.g10824.t1) or (CRv4_Au5.s1.g1737.t1 and CRv4_Au5.s6.g13523.t1) or (CRv4_Au5.s1.g1737.t1 and CRv4_Au5.s7.g14133.t1)

29. omega-3 desaturase (18:3(9Z,12Z,15Z)/16:4(4Z,7Z,10Z,13Z)) (MGDG)
   Oxidized ferredoxin + Monogalactosyldiacylglycerol (1-(9Z,12Z,15Z)-octadecatrienoyl,2-(7Z,10Z,13Z)-hexadecatrienoyl, 18:3(9Z,12Z,15Z)/16:3(7Z,10Z,13Z)) + 4 NADPH + O2 -> Reduced ferredoxin + 2 H2O + Monogalactosyldiacylglycerol (1-(9Z,12Z,15Z)-octadecatrienoyl,2-(4Z,7Z,10Z,13Z)-hexadecatetraenoyl, 18:3(9Z,12Z,15Z)/16:4(4Z,7Z,10Z,13Z)) + 4 NADP+  (chloroplast)
   Genes: (CRv4_Au5.s1.g1737.t1 and CRv4_Au5.s16.g6229.t1) or (CRv4_Au5.s1.g1737.t1 and CRv4_Au5.s17.g7064.t1) or (CRv4_Au5.s1.g1737.t1 and CRv4_Au5.s3.g10824.t1) or (CRv4_Au5.s1.g1737.t1 and CRv4_Au5.s6.g13523.t1) or (CRv4_Au5.s1.g1737.t1 and CRv4_Au5.s7.g14133.t1)

30. omega-6 desaturase (18:2(9Z,12Z)/16:2(7Z,10Z)) (MGDG)
   Oxidized ferredoxin + Monogalactosyldiacylglycerol (1-(9Z)-octadecenoyl,2-(7Z,10Z)-hexadecadienoyl, 18:1(9Z)/16:2(7Z,10Z)) + 4 NADPH + O2 -> Reduced ferredoxin + 2 H2O + Monogalactosyldiacylglycerol (1-(9Z,12Z)-octadecadienoyl,2-(7Z,10Z)-hexadecadienoyl, 18:2(9Z,12Z)/16:2(7Z,10Z)) + 4 NADP+  (chloroplast)
   Genes: (CRv4_Au5.s13.g4871.t1 and CRv4_Au5.s16.g6229.t1) or (CRv4_Au5.s13.g4871.t1 and CRv4_Au5.s17.g7064.t1) or (CRv4_Au5.s13.g4871.t1 and CRv4_Au5.s3.g10824.t1) or (CRv4_Au5.s13.g4871.t1 and CRv4_Au5.s6.g13523.t1) or (CRv4_Au5.s13.g4871.t1 and CRv4_Au5.s7.g14133.t1)

31. monogalatcosyldiacylglycerol 16-carbon delta4-desaturase (18:2(9Z,12Z)/16:3(4Z,7Z,10Z))
   Oxidized ferredoxin + Monogalactosyldiacylglycerol (1-(9Z,12Z)-octadecadienoyl,2-(7Z,10Z)-hexadecadienoyl, 18:2(9Z,12Z)/16:2(7Z,10Z)) + 4 NADPH + O2 -> Reduced ferredoxin + 2 H2O + Monogalactosyldiacylglycerol (1-(9Z,12Z)-octadecadienoyl,2-(4Z,7Z,10Z)-hexadecatrienoyl, 18:2(9Z,12Z)/16:3(4Z,7Z,10Z)) + 4 NADP+  (chloroplast)
   Genes: CRv4_Au5.s16.g6229.t1 or CRv4_Au5.s17.g7064.t1 or CRv4_Au5.s3.g10824.t1 or CRv4_Au5.s6.g13523.t1 or CRv4_Au5.s7.g14133.t1

32. omega-3 desaturase (18:2(9Z,12Z)/16:4(4Z,7Z,10Z,13Z))
   Oxidized ferredoxin + Monogalactosyldiacylglycerol (1-(9Z,12Z)-octadecadienoyl,2-(4Z,7Z,10Z)-hexadecatrienoyl, 18:2(9Z,12Z)/16:3(4Z,7Z,10Z)) + 4 NADPH + O2 -> Reduced ferredoxin + 2 H2O + Monogalactosyldiacylglycerol (1-(9Z,12Z)-octadecadienoyl,2-(4Z,7Z,10Z,13Z)-hexadecatetraenoyl, 18:2(9Z,12Z)/16:4(4Z,7Z,10Z,13Z)) + 4 NADP+  (chloroplast)
   Genes: (CRv4_Au5.s1.g1737.t1 and CRv4_Au5.s16.g6229.t1) or (CRv4_Au5.s1.g1737.t1 and CRv4_Au5.s17.g7064.t1) or (CRv4_Au5.s1.g1737.t1 and CRv4_Au5.s3.g10824.t1) or (CRv4_Au5.s1.g1737.t1 and CRv4_Au5.s6.g13523.t1) or (CRv4_Au5.s1.g1737.t1 and CRv4_Au5.s7.g14133.t1)

33. omega-3 desaturase (18:3(9Z,12Z,15Z)/16:3(4Z,7Z,10Z)) (MGDG)
   Oxidized ferredoxin + Monogalactosyldiacylglycerol (1-(9Z,12Z)-octadecadienoyl,2-(4Z,7Z,10Z)-hexadecatrienoyl, 18:2(9Z,12Z)/16:3(4Z,7Z,10Z)) + 4 NADPH + O2 -> Reduced ferredoxin + 2 H2O + Monogalactosyldiacylglycerol (1-(9Z,12Z,15Z)-octadecatrienoyl,2-(4Z,7Z,10Z)-hexadecatrienoyl, 18:3(9Z,12Z,15Z)/16:3(4Z,7Z,10Z)) + 4 NADP+  (chloroplast)
   Genes: (CRv4_Au5.s1.g1737.t1 and CRv4_Au5.s16.g6229.t1) or (CRv4_Au5.s1.g1737.t1 and CRv4_Au5.s17.g7064.t1) or (CRv4_Au5.s1.g1737.t1 and CRv4_Au5.s3.g10824.t1) or (CRv4_Au5.s1.g1737.t1 and CRv4_Au5.s6.g13523.t1) or (CRv4_Au5.s1.g1737.t1 and CRv4_Au5.s7.g14133.t1)

34. monogalatcosyldiacylglycerol 16-carbon delta4-desaturase (18:3(9Z,12Z,15Z)/16:4(4Z,7Z,10Z,13Z))
   Oxidized ferredoxin + Monogalactosyldiacylglycerol (1-(9Z,12Z,15Z)-octadecatrienoyl,2-(4Z,7Z,10Z)-hexadecatrienoyl, 18:3(9Z,12Z,15Z)/16:3(4Z,7Z,10Z)) + 4 NADPH + O2 -> Reduced ferredoxin + 2 H2O + Monogalactosyldiacylglycerol (1-(9Z,12Z,15Z)-octadecatrienoyl,2-(4Z,7Z,10Z,13Z)-hexadecatetraenoyl, 18:3(9Z,12Z,15Z)/16:4(4Z,7Z,10Z,13Z)) + 4 NADP+  (chloroplast)
   Genes: CRv4_Au5.s16.g6229.t1 or CRv4_Au5.s17.g7064.t1 or CRv4_Au5.s3.g10824.t1 or CRv4_Au5.s6.g13523.t1 or CRv4_Au5.s7.g14133.t1

35. omega-3 desaturase (18:2(9Z,12Z)/16:3(7Z,10Z,13Z)) (MGDG)
   Oxidized ferredoxin + Monogalactosyldiacylglycerol (1-(9Z,12Z)-octadecadienoyl,2-(7Z,10Z)-hexadecadienoyl, 18:2(9Z,12Z)/16:2(7Z,10Z)) + 4 NADPH + O2 -> Reduced ferredoxin + 2 H2O + Monogalactosyldiacylglycerol (1-(9Z,12Z)-octadecadienoyl,2-(7Z,10Z,13Z)-hexadecatrienoyl, 18:2(9Z,12Z)/16:3(7Z,10Z,13Z)) + 4 NADP+  (chloroplast)
   Genes: (CRv4_Au5.s1.g1737.t1 and CRv4_Au5.s16.g6229.t1) or (CRv4_Au5.s1.g1737.t1 and CRv4_Au5.s17.g7064.t1) or (CRv4_Au5.s1.g1737.t1 and CRv4_Au5.s3.g10824.t1) or (CRv4_Au5.s1.g1737.t1 and CRv4_Au5.s6.g13523.t1) or (CRv4_Au5.s1.g1737.t1 and CRv4_Au5.s7.g14133.t1)

36. omega-3 desaturase (18:3(9Z,12Z,15Z)/16:2(7Z,10Z)) (MGDG)
   Oxidized ferredoxin + Monogalactosyldiacylglycerol (1-(9Z,12Z)-octadecadienoyl,2-(7Z,10Z)-hexadecadienoyl, 18:2(9Z,12Z)/16:2(7Z,10Z)) + 4 NADPH + O2 -> Reduced ferredoxin + 2 H2O + Monogalactosyldiacylglycerol (1-(9Z,12Z,15Z)-octadecatrienoyl,2-(7Z,10Z)-hexadecadienoyl, 18:3(9Z,12Z,15Z)/16:2(7Z,10Z)) + 4 NADP+  (chloroplast)
   Genes: (CRv4_Au5.s1.g1737.t1 and CRv4_Au5.s16.g6229.t1) or (CRv4_Au5.s1.g1737.t1 and CRv4_Au5.s17.g7064.t1) or (CRv4_Au5.s1.g1737.t1 and CRv4_Au5.s3.g10824.t1) or (CRv4_Au5.s1.g1737.t1 and CRv4_Au5.s6.g13523.t1) or (CRv4_Au5.s1.g1737.t1 and CRv4_Au5.s7.g14133.t1)

37. monogalatcosyldiacylglycerol 16-carbon delta4-desaturase (18:3(9Z,12Z,15Z)/16:3(4Z,7Z,10Z))
   Oxidized ferredoxin + Monogalactosyldiacylglycerol (1-(9Z,12Z,15Z)-octadecatrienoyl,2-(7Z,10Z)-hexadecadienoyl, 18:3(9Z,12Z,15Z)/16:2(7Z,10Z)) + 4 NADPH + O2 -> Reduced ferredoxin + 2 H2O + Monogalactosyldiacylglycerol (1-(9Z,12Z,15Z)-octadecatrienoyl,2-(4Z,7Z,10Z)-hexadecatrienoyl, 18:3(9Z,12Z,15Z)/16:3(4Z,7Z,10Z)) + 4 NADP+  (chloroplast)
   Genes: CRv4_Au5.s16.g6229.t1 or CRv4_Au5.s17.g7064.t1 or CRv4_Au5.s3.g10824.t1 or CRv4_Au5.s6.g13523.t1 or CRv4_Au5.s7.g14133.t1

38. omega-3 desaturase (18:3(9Z,12Z,15Z)/16:3(7Z,10Z,13Z)) (MGDG)
   Oxidized ferredoxin + Monogalactosyldiacylglycerol (1-(9Z,12Z,15Z)-octadecatrienoyl,2-(7Z,10Z)-hexadecadienoyl, 18:3(9Z,12Z,15Z)/16:2(7Z,10Z)) + 4 NADPH + O2 -> Reduced ferredoxin + 2 H2O + Monogalactosyldiacylglycerol (1-(9Z,12Z,15Z)-octadecatrienoyl,2-(7Z,10Z,13Z)-hexadecatrienoyl, 18:3(9Z,12Z,15Z)/16:3(7Z,10Z,13Z)) + 4 NADP+  (chloroplast)
   Genes: (CRv4_Au5.s1.g1737.t1 and CRv4_Au5.s16.g6229.t1) or (CRv4_Au5.s1.g1737.t1 and CRv4_Au5.s17.g7064.t1) or (CRv4_Au5.s1.g1737.t1 and CRv4_Au5.s3.g10824.t1) or (CRv4_Au5.s1.g1737.t1 and CRv4_Au5.s6.g13523.t1) or (CRv4_Au5.s1.g1737.t1 and CRv4_Au5.s7.g14133.t1)

39. omega-6 desaturase (18:2(9Z,12Z)/16:1(7Z)) (MGDG)
   Oxidized ferredoxin + Monogalactosyldiacylglycerol (1-(9Z)-octadecenoyl,2-(7Z)-hexadecenoyl, 18:1(9Z)/16:1(7Z)) + 4 NADPH + O2 -> Reduced ferredoxin + 2 H2O + Monogalactosyldiacylglycerol (1-(9Z,12Z)-octadecadienoyl,2-(7Z)-hexadecenoyl, 18:2(9Z,12Z)/16:1(7Z)) + 4 NADP+  (chloroplast)
   Genes: (CRv4_Au5.s13.g4871.t1 and CRv4_Au5.s16.g6229.t1) or (CRv4_Au5.s13.g4871.t1 and CRv4_Au5.s17.g7064.t1) or (CRv4_Au5.s13.g4871.t1 and CRv4_Au5.s3.g10824.t1) or (CRv4_Au5.s13.g4871.t1 and CRv4_Au5.s6.g13523.t1) or (CRv4_Au5.s13.g4871.t1 and CRv4_Au5.s7.g14133.t1)

40. omega-6 desaturase (18:2(9Z,12Z)/16:2(7Z,10Z)) (MGDG)
   Oxidized ferredoxin + Monogalactosyldiacylglycerol (1-(9Z,12Z)-octadecadienoyl,2-(7Z)-hexadecenoyl, 18:2(9Z,12Z)/16:1(7Z)) + 4 NADPH + O2 -> Reduced ferredoxin + 2 H2O + Monogalactosyldiacylglycerol (1-(9Z,12Z)-octadecadienoyl,2-(7Z,10Z)-hexadecadienoyl, 18:2(9Z,12Z)/16:2(7Z,10Z)) + 4 NADP+  (chloroplast)
   Genes: (CRv4_Au5.s13.g4871.t1 and CRv4_Au5.s16.g6229.t1) or (CRv4_Au5.s13.g4871.t1 and CRv4_Au5.s17.g7064.t1) or (CRv4_Au5.s13.g4871.t1 and CRv4_Au5.s3.g10824.t1) or (CRv4_Au5.s13.g4871.t1 and CRv4_Au5.s6.g13523.t1) or (CRv4_Au5.s13.g4871.t1 and CRv4_Au5.s7.g14133.t1)

41. omega-6 desaturase (18:1(9Z)/16:2(7Z,10Z)) (DGDG)
   Digalactosyldiacylglycerol (1-(9Z)-octadecenoyl,2-(7Z)-hexadecenoyl, 18:1(9Z)/16:1(7Z)) + Oxidized ferredoxin + 4 NADPH + O2 -> Digalactosyldiacylglycerol (1-(9Z)-octadecenoyl,2-(7Z,10Z)-hexadecadienoyl, 18:1(9Z)/16:2(7Z,10Z)) + Reduced ferredoxin + 2 H2O + 4 NADP+  (chloroplast)
   Genes: (CRv4_Au5.s13.g4871.t1 and CRv4_Au5.s16.g6229.t1) or (CRv4_Au5.s13.g4871.t1 and CRv4_Au5.s17.g7064.t1) or (CRv4_Au5.s13.g4871.t1 and CRv4_Au5.s3.g10824.t1) or (CRv4_Au5.s13.g4871.t1 and CRv4_Au5.s6.g13523.t1) or (CRv4_Au5.s13.g4871.t1 and CRv4_Au5.s7.g14133.t1)

42. digalatcosyldiacylglycerol 16-carbon delta4-desaturase (18:1(9Z)/16:3(4Z,7Z,10Z))
   Digalactosyldiacylglycerol (1-(9Z)-octadecenoyl,2-(7Z,10Z)-hexadecadienoyl, 18:1(9Z)/16:2(7Z,10Z)) + Oxidized ferredoxin + 4 NADPH + O2 -> Digalactosyldiacylglycerol (1-(9Z)-octadecenoyl,2-(4Z,7Z,10Z)-hexadecatrienoyl, 18:1(9Z)/16:3(4Z,7Z,10Z)) + Reduced ferredoxin + 2 H2O + 4 NADP+  (chloroplast)
   Genes: CRv4_Au5.s16.g6229.t1 or CRv4_Au5.s17.g7064.t1 or CRv4_Au5.s3.g10824.t1 or CRv4_Au5.s6.g13523.t1 or CRv4_Au5.s7.g14133.t1

43. omega-6 desaturase (18:2(9Z,12Z)/16:3(4Z,7Z,10Z))
   Digalactosyldiacylglycerol (1-(9Z)-octadecenoyl,2-(4Z,7Z,10Z)-hexadecatrienoyl, 18:1(9Z)/16:3(4Z,7Z,10Z)) + Oxidized ferredoxin + 4 NADPH + O2 -> Digalactosyldiacylglycerol (1-(9Z,12Z)-octadecadienoyl,2-(4Z,7Z,10Z)-hexadecatrienoyl, 18:2(9Z,12Z)/16:3(4Z,7Z,10Z)) + Reduced ferredoxin + 2 H2O + 4 NADP+  (chloroplast)
   Genes: (CRv4_Au5.s13.g4871.t1 and CRv4_Au5.s16.g6229.t1) or (CRv4_Au5.s13.g4871.t1 and CRv4_Au5.s17.g7064.t1) or (CRv4_Au5.s13.g4871.t1 and CRv4_Au5.s3.g10824.t1) or (CRv4_Au5.s13.g4871.t1 and CRv4_Au5.s6.g13523.t1) or (CRv4_Au5.s13.g4871.t1 and CRv4_Au5.s7.g14133.t1)

44. digalactosyl-diacylglycerol galactohydrolase (18:2(9Z,12Z)/16:3(4Z,7Z,10Z))
   Digalactosyldiacylglycerol (1-(9Z,12Z)-octadecadienoyl,2-(4Z,7Z,10Z)-hexadecatrienoyl, 18:2(9Z,12Z)/16:3(4Z,7Z,10Z)) + H2O -> D-Galactose + Monogalactosyldiacylglycerol (1-(9Z,12Z)-octadecadienoyl,2-(4Z,7Z,10Z)-hexadecatrienoyl, 18:2(9Z,12Z)/16:3(4Z,7Z,10Z))  (chloroplast)
   Genes: CRv4_Au5.s1.g1496.t1

45. omega-3 desaturase (18:3(9Z,12Z,15Z)/16:3(4Z,7Z,10Z)) (DGDG)
   Digalactosyldiacylglycerol (1-(9Z,12Z)-octadecadienoyl,2-(4Z,7Z,10Z)-hexadecatrienoyl, 18:2(9Z,12Z)/16:3(4Z,7Z,10Z)) + Oxidized ferredoxin + 4 NADPH + O2 -> Digalactosyldiacylglycerol (1-(9Z,12Z,15Z)-octadecatrienoyl,2-(4Z,7Z,10Z)-hexadecatrienoyl, 18:3(9Z,12Z,15Z)/16:3(4Z,7Z,10Z)) + Reduced ferredoxin + 2 H2O + 4 NADP+  (chloroplast)
   Genes: (CRv4_Au5.s1.g1737.t1 and CRv4_Au5.s16.g6229.t1) or (CRv4_Au5.s1.g1737.t1 and CRv4_Au5.s17.g7064.t1) or (CRv4_Au5.s1.g1737.t1 and CRv4_Au5.s3.g10824.t1) or (CRv4_Au5.s1.g1737.t1 and CRv4_Au5.s6.g13523.t1) or (CRv4_Au5.s1.g1737.t1 and CRv4_Au5.s7.g14133.t1)

46. digalatcosyldiacylglycerol 16-carbon delta4-desaturase (18:3(9Z,12Z,15Z)/16:4(4Z,7Z,10Z,13Z))
   Digalactosyldiacylglycerol (1-(9Z,12Z,15Z)-octadecatrienoyl,2-(4Z,7Z,10Z)-hexadecatrienoyl, 18:3(9Z,12Z,15Z)/16:3(4Z,7Z,10Z)) + Oxidized ferredoxin + 4 NADPH + O2 -> Digalactosyldiacylglycerol (1-(9Z,12Z,15Z)-octadecatrienoyl,2-(4Z,7Z,10Z,13Z)-hexadecatetraenoyl, 18:3(9Z,12Z,15Z)/16:4(4Z,7Z,10Z,13Z)) + Reduced ferredoxin + 2 H2O + 4 NADP+  (chloroplast)
   Genes: CRv4_Au5.s16.g6229.t1 or CRv4_Au5.s17.g7064.t1 or CRv4_Au5.s3.g10824.t1 or CRv4_Au5.s6.g13523.t1 or CRv4_Au5.s7.g14133.t1

47. digalactosyl-diacylglycerol galactohydrolase (18:3(9Z,12Z,15Z)/16:4(4Z,7Z,10Z,13Z))
   Digalactosyldiacylglycerol (1-(9Z,12Z,15Z)-octadecatrienoyl,2-(4Z,7Z,10Z,13Z)-hexadecatetraenoyl, 18:3(9Z,12Z,15Z)/16:4(4Z,7Z,10Z,13Z)) + H2O -> D-Galactose + Monogalactosyldiacylglycerol (1-(9Z,12Z,15Z)-octadecatrienoyl,2-(4Z,7Z,10Z,13Z)-hexadecatetraenoyl, 18:3(9Z,12Z,15Z)/16:4(4Z,7Z,10Z,13Z))  (chloroplast)
   Genes: CRv4_Au5.s1.g1496.t1

48. digalactosyl-diacylglycerol galactohydrolase (18:3(9Z,12Z,15Z)/16:3(4Z,7Z,10Z))
   Digalactosyldiacylglycerol (1-(9Z,12Z,15Z)-octadecatrienoyl,2-(4Z,7Z,10Z)-hexadecatrienoyl, 18:3(9Z,12Z,15Z)/16:3(4Z,7Z,10Z)) + H2O -> D-Galactose + Monogalactosyldiacylglycerol (1-(9Z,12Z,15Z)-octadecatrienoyl,2-(4Z,7Z,10Z)-hexadecatrienoyl, 18:3(9Z,12Z,15Z)/16:3(4Z,7Z,10Z))  (chloroplast)
   Genes: CRv4_Au5.s1.g1496.t1

49. digalactosyl-diacylglycerol galactohydrolase (18:1(9Z)/16:2(7Z,10Z))
   Digalactosyldiacylglycerol (1-(9Z)-octadecenoyl,2-(7Z,10Z)-hexadecadienoyl, 18:1(9Z)/16:2(7Z,10Z)) + H2O -> D-Galactose + Monogalactosyldiacylglycerol (1-(9Z)-octadecenoyl,2-(7Z,10Z)-hexadecadienoyl, 18:1(9Z)/16:2(7Z,10Z))  (chloroplast)
   Genes: CRv4_Au5.s1.g1496.t1

50. omega-3 desaturase (18:1(9Z)/16:3(7Z,10Z,13Z)) (DGDG)
   Digalactosyldiacylglycerol (1-(9Z)-octadecenoyl,2-(7Z,10Z)-hexadecadienoyl, 18:1(9Z)/16:2(7Z,10Z)) + Oxidized ferredoxin + 4 NADPH + O2 -> Digalactosyldiacylglycerol (1-(9Z)-octadecenoyl,2-(7Z,10Z,13Z)-hexadecatrienoyl, 18:1(9Z)/16:3(7Z,10Z,13Z)) + Reduced ferredoxin + 2 H2O + 4 NADP+  (chloroplast)
   Genes: (CRv4_Au5.s1.g1737.t1 and CRv4_Au5.s16.g6229.t1) or (CRv4_Au5.s1.g1737.t1 and CRv4_Au5.s17.g7064.t1) or (CRv4_Au5.s1.g1737.t1 and CRv4_Au5.s3.g10824.t1) or (CRv4_Au5.s1.g1737.t1 and CRv4_Au5.s6.g13523.t1) or (CRv4_Au5.s1.g1737.t1 and CRv4_Au5.s7.g14133.t1)

51. digalactosyl-diacylglycerol galactohydrolase (18:1(9Z)/16:3(7Z,10Z,13Z))
   Digalactosyldiacylglycerol (1-(9Z)-octadecenoyl,2-(7Z,10Z,13Z)-hexadecatrienoyl, 18:1(9Z)/16:3(7Z,10Z,13Z)) + H2O -> D-Galactose + Monogalactosyldiacylglycerol (1-(9Z)-octadecenoyl,2-(7Z,10Z,13Z)-hexadecatrienoyl, 18:1(9Z)/16:3(7Z,10Z,13Z))  (chloroplast)
   Genes: CRv4_Au5.s1.g1496.t1

52. omega-6 desaturase (18:2(9Z,12Z)/16:3(7Z,10Z,13Z)) (DGDG)
   Digalactosyldiacylglycerol (1-(9Z)-octadecenoyl,2-(7Z,10Z,13Z)-hexadecatrienoyl, 18:1(9Z)/16:3(7Z,10Z,13Z)) + Oxidized ferredoxin + 4 NADPH + O2 -> Digalactosyldiacylglycerol (1-(9Z,12Z)-octadecadienoyl,2-(7Z,10Z,13Z)-hexadecatrienoyl, 18:2(9Z,12Z)/16:3(7Z,10Z,13Z)) + Reduced ferredoxin + 2 H2O + 4 NADP+  (chloroplast)
   Genes: (CRv4_Au5.s13.g4871.t1 and CRv4_Au5.s16.g6229.t1) or (CRv4_Au5.s13.g4871.t1 and CRv4_Au5.s17.g7064.t1) or (CRv4_Au5.s13.g4871.t1 and CRv4_Au5.s3.g10824.t1) or (CRv4_Au5.s13.g4871.t1 and CRv4_Au5.s6.g13523.t1) or (CRv4_Au5.s13.g4871.t1 and CRv4_Au5.s7.g14133.t1)

53. digalactosyl-diacylglycerol galactohydrolase (18:2(9Z,12Z)/16:3(7Z,10Z,13Z))
   Digalactosyldiacylglycerol (1-(9Z,12Z)-octadecadienoyl,2-(7Z,10Z,13Z)-hexadecatrienoyl, 18:2(9Z,12Z)/16:3(7Z,10Z,13Z)) + H2O -> D-Galactose + Monogalactosyldiacylglycerol (1-(9Z,12Z)-octadecadienoyl,2-(7Z,10Z,13Z)-hexadecatrienoyl, 18:2(9Z,12Z)/16:3(7Z,10Z,13Z))  (chloroplast)
   Genes: CRv4_Au5.s1.g1496.t1

54. omega-3 desaturase (18:3(9Z,12Z,15Z)/16:3(7Z,10Z,13Z)) (DGDG)
   Digalactosyldiacylglycerol (1-(9Z,12Z)-octadecadienoyl,2-(7Z,10Z,13Z)-hexadecatrienoyl, 18:2(9Z,12Z)/16:3(7Z,10Z,13Z)) + Oxidized ferredoxin + 4 NADPH + O2 -> Digalactosyldiacylglycerol (1-(9Z,12Z,15Z)-octadecatrienoyl,2-(7Z,10Z,13Z)-hexadecatrienoyl, 18:3(9Z,12Z,15Z)/16:3(7Z,10Z,13Z)) + Reduced ferredoxin + 2 H2O + 4 NADP+  (chloroplast)
   Genes: (CRv4_Au5.s1.g1737.t1 and CRv4_Au5.s16.g6229.t1) or (CRv4_Au5.s1.g1737.t1 and CRv4_Au5.s17.g7064.t1) or (CRv4_Au5.s1.g1737.t1 and CRv4_Au5.s3.g10824.t1) or (CRv4_Au5.s1.g1737.t1 and CRv4_Au5.s6.g13523.t1) or (CRv4_Au5.s1.g1737.t1 and CRv4_Au5.s7.g14133.t1)

55. digalactosyl-diacylglycerol galactohydrolase (18:3(9Z,12Z,15Z)/16:3(7Z,10Z,13Z))
   Digalactosyldiacylglycerol (1-(9Z,12Z,15Z)-octadecatrienoyl,2-(7Z,10Z,13Z)-hexadecatrienoyl, 18:3(9Z,12Z,15Z)/16:3(7Z,10Z,13Z)) + H2O -> D-Galactose + Monogalactosyldiacylglycerol (1-(9Z,12Z,15Z)-octadecatrienoyl,2-(7Z,10Z,13Z)-hexadecatrienoyl, 18:3(9Z,12Z,15Z)/16:3(7Z,10Z,13Z))  (chloroplast)
   Genes: CRv4_Au5.s1.g1496.t1

56. omega-3 desaturase (18:3(9Z,12Z,15Z)/16:4(4Z,7Z,10Z,13Z)) (DGDG)
   Digalactosyldiacylglycerol (1-(9Z,12Z,15Z)-octadecatrienoyl,2-(7Z,10Z,13Z)-hexadecatrienoyl, 18:3(9Z,12Z,15Z)/16:3(7Z,10Z,13Z)) + Oxidized ferredoxin + 4 NADPH + O2 -> Digalactosyldiacylglycerol (1-(9Z,12Z,15Z)-octadecatrienoyl,2-(4Z,7Z,10Z,13Z)-hexadecatetraenoyl, 18:3(9Z,12Z,15Z)/16:4(4Z,7Z,10Z,13Z)) + Reduced ferredoxin + 2 H2O + 4 NADP+  (chloroplast)
   Genes: (CRv4_Au5.s1.g1737.t1 and CRv4_Au5.s16.g6229.t1) or (CRv4_Au5.s1.g1737.t1 and CRv4_Au5.s17.g7064.t1) or (CRv4_Au5.s1.g1737.t1 and CRv4_Au5.s3.g10824.t1) or (CRv4_Au5.s1.g1737.t1 and CRv4_Au5.s6.g13523.t1) or (CRv4_Au5.s1.g1737.t1 and CRv4_Au5.s7.g14133.t1)

57. omega-6 desaturase (18:2(9Z,12Z)/16:2(7Z,10Z)) (DGDG)
   Digalactosyldiacylglycerol (1-(9Z)-octadecenoyl,2-(7Z,10Z)-hexadecadienoyl, 18:1(9Z)/16:2(7Z,10Z)) + Oxidized ferredoxin + 4 NADPH + O2 -> Digalactosyldiacylglycerol (1-(9Z,12Z)-octadecadienoyl,2-(7Z,10Z)-hexadecadienoyl, 18:2(9Z,12Z)/16:2(7Z,10Z)) + Reduced ferredoxin + 2 H2O + 4 NADP+  (chloroplast)
   Genes: (CRv4_Au5.s13.g4871.t1 and CRv4_Au5.s16.g6229.t1) or (CRv4_Au5.s13.g4871.t1 and CRv4_Au5.s17.g7064.t1) or (CRv4_Au5.s13.g4871.t1 and CRv4_Au5.s3.g10824.t1) or (CRv4_Au5.s13.g4871.t1 and CRv4_Au5.s6.g13523.t1) or (CRv4_Au5.s13.g4871.t1 and CRv4_Au5.s7.g14133.t1)

58. digalatcosyldiacylglycerol 16-carbon delta4-desaturase (18:2(9Z,12Z)/16:3(4Z,7Z,10Z))
   Digalactosyldiacylglycerol (1-(9Z,12Z)-octadecadienoyl,2-(7Z,10Z)-hexadecadienoyl, 18:2(9Z,12Z)/16:2(7Z,10Z)) + Oxidized ferredoxin + 4 NADPH + O2 -> Digalactosyldiacylglycerol (1-(9Z,12Z)-octadecadienoyl,2-(4Z,7Z,10Z)-hexadecatrienoyl, 18:2(9Z,12Z)/16:3(4Z,7Z,10Z)) + Reduced ferredoxin + 2 H2O + 4 NADP+  (chloroplast)
   Genes: CRv4_Au5.s16.g6229.t1 or CRv4_Au5.s17.g7064.t1 or CRv4_Au5.s3.g10824.t1 or CRv4_Au5.s6.g13523.t1 or CRv4_Au5.s7.g14133.t1

59. digalactosyl-diacylglycerol galactohydrolase (18:2(9Z,12Z)/16:2(7Z,10))
   Digalactosyldiacylglycerol (1-(9Z,12Z)-octadecadienoyl,2-(7Z,10Z)-hexadecadienoyl, 18:2(9Z,12Z)/16:2(7Z,10Z)) + H2O -> D-Galactose + Monogalactosyldiacylglycerol (1-(9Z,12Z)-octadecadienoyl,2-(7Z,10Z)-hexadecadienoyl, 18:2(9Z,12Z)/16:2(7Z,10Z))  (chloroplast)
   Genes: CRv4_Au5.s1.g1496.t1

60. omega-3 desaturase (18:2(9Z,12Z)/16:3(7Z,10Z,13Z)) (DGDG)
   Digalactosyldiacylglycerol (1-(9Z,12Z)-octadecadienoyl,2-(7Z,10Z)-hexadecadienoyl, 18:2(9Z,12Z)/16:2(7Z,10Z)) + Oxidized ferredoxin + 4 NADPH + O2 -> Digalactosyldiacylglycerol (1-(9Z,12Z)-octadecadienoyl,2-(7Z,10Z,13Z)-hexadecatrienoyl, 18:2(9Z,12Z)/16:3(7Z,10Z,13Z)) + Reduced ferredoxin + 2 H2O + 4 NADP+  (chloroplast)
   Genes: (CRv4_Au5.s1.g1737.t1 and CRv4_Au5.s16.g6229.t1) or (CRv4_Au5.s1.g1737.t1 and CRv4_Au5.s17.g7064.t1) or (CRv4_Au5.s1.g1737.t1 and CRv4_Au5.s3.g10824.t1) or (CRv4_Au5.s1.g1737.t1 and CRv4_Au5.s6.g13523.t1) or (CRv4_Au5.s1.g1737.t1 and CRv4_Au5.s7.g14133.t1)

61. omega-3 desaturase (18:3(9Z,12Z,15Z)/16:2(7Z,10Z)) (DGDG)
   Digalactosyldiacylglycerol (1-(9Z,12Z)-octadecadienoyl,2-(7Z,10Z)-hexadecadienoyl, 18:2(9Z,12Z)/16:2(7Z,10Z)) + Oxidized ferredoxin + 4 NADPH + O2 -> Digalactosyldiacylglycerol (1-(9Z,12Z,15Z)-octadecatrienoyl,2-(7Z,10Z)-hexadecadienoyl, 18:3(9Z,12Z,15Z)/16:2(7Z,10Z)) + Reduced ferredoxin + 2 H2O + 4 NADP+  (chloroplast)
   Genes: (CRv4_Au5.s1.g1737.t1 and CRv4_Au5.s16.g6229.t1) or (CRv4_Au5.s1.g1737.t1 and CRv4_Au5.s17.g7064.t1) or (CRv4_Au5.s1.g1737.t1 and CRv4_Au5.s3.g10824.t1) or (CRv4_Au5.s1.g1737.t1 and CRv4_Au5.s6.g13523.t1) or (CRv4_Au5.s1.g1737.t1 and CRv4_Au5.s7.g14133.t1)

62. digalatcosyldiacylglycerol 16-carbon delta4-desaturase (18:3(9Z,12Z,15Z)/16:3(4Z,7Z,10Z))
   Digalactosyldiacylglycerol (1-(9Z,12Z,15Z)-octadecatrienoyl,2-(7Z,10Z)-hexadecadienoyl, 18:3(9Z,12Z,15Z)/16:2(7Z,10Z)) + Oxidized ferredoxin + 4 NADPH + O2 -> Digalactosyldiacylglycerol (1-(9Z,12Z,15Z)-octadecatrienoyl,2-(4Z,7Z,10Z)-hexadecatrienoyl, 18:3(9Z,12Z,15Z)/16:3(4Z,7Z,10Z)) + Reduced ferredoxin + 2 H2O + 4 NADP+  (chloroplast)
   Genes: CRv4_Au5.s16.g6229.t1 or CRv4_Au5.s17.g7064.t1 or CRv4_Au5.s3.g10824.t1 or CRv4_Au5.s6.g13523.t1 or CRv4_Au5.s7.g14133.t1

63. digalactosyl-diacylglycerol galactohydrolase (18:3(9Z,12Z,15Z)/16:2(7Z,10))
   Digalactosyldiacylglycerol (1-(9Z,12Z,15Z)-octadecatrienoyl,2-(7Z,10Z)-hexadecadienoyl, 18:3(9Z,12Z,15Z)/16:2(7Z,10Z)) + H2O -> D-Galactose + Monogalactosyldiacylglycerol (1-(9Z,12Z,15Z)-octadecatrienoyl,2-(7Z,10Z)-hexadecadienoyl, 18:3(9Z,12Z,15Z)/16:2(7Z,10Z))  (chloroplast)
   Genes: CRv4_Au5.s1.g1496.t1

64. omega-3 desaturase (18:3(9Z,12Z,15Z)/16:3(7Z,10Z,13Z)) (DGDG)
   Digalactosyldiacylglycerol (1-(9Z,12Z,15Z)-octadecatrienoyl,2-(7Z,10Z)-hexadecadienoyl, 18:3(9Z,12Z,15Z)/16:2(7Z,10Z)) + Oxidized ferredoxin + 4 NADPH + O2 -> Digalactosyldiacylglycerol (1-(9Z,12Z,15Z)-octadecatrienoyl,2-(7Z,10Z,13Z)-hexadecatrienoyl, 18:3(9Z,12Z,15Z)/16:3(7Z,10Z,13Z)) + Reduced ferredoxin + 2 H2O + 4 NADP+  (chloroplast)
   Genes: (CRv4_Au5.s1.g1737.t1 and CRv4_Au5.s16.g6229.t1) or (CRv4_Au5.s1.g1737.t1 and CRv4_Au5.s17.g7064.t1) or (CRv4_Au5.s1.g1737.t1 and CRv4_Au5.s3.g10824.t1) or (CRv4_Au5.s1.g1737.t1 and CRv4_Au5.s6.g13523.t1) or (CRv4_Au5.s1.g1737.t1 and CRv4_Au5.s7.g14133.t1)

65. omega-6 desaturase (18:2(9Z,12Z)/16:1(7Z)) (DGDG)
   Digalactosyldiacylglycerol (1-(9Z)-octadecenoyl,2-(7Z)-hexadecenoyl, 18:1(9Z)/16:1(7Z)) + Oxidized ferredoxin + 4 NADPH + O2 -> Digalactosyldiacylglycerol (1-(9Z,12Z)-octadecadienoyl,2-(7Z)-hexadecenoyl, 18:2(9Z,12Z)/16:1(7Z)) + Reduced ferredoxin + 2 H2O + 4 NADP+  (chloroplast)
   Genes: (CRv4_Au5.s13.g4871.t1 and CRv4_Au5.s16.g6229.t1) or (CRv4_Au5.s13.g4871.t1 and CRv4_Au5.s17.g7064.t1) or (CRv4_Au5.s13.g4871.t1 and CRv4_Au5.s3.g10824.t1) or (CRv4_Au5.s13.g4871.t1 and CRv4_Au5.s6.g13523.t1) or (CRv4_Au5.s13.g4871.t1 and CRv4_Au5.s7.g14133.t1)

66. digalactosyl-diacylglycerol galactohydrolase (18:2(9Z,12Z)/16:1(7Z))
   Digalactosyldiacylglycerol (1-(9Z,12Z)-octadecadienoyl,2-(7Z)-hexadecenoyl, 18:2(9Z,12Z)/16:1(7Z)) + H2O -> D-Galactose + Monogalactosyldiacylglycerol (1-(9Z,12Z)-octadecadienoyl,2-(7Z)-hexadecenoyl, 18:2(9Z,12Z)/16:1(7Z))  (chloroplast)
   Genes: CRv4_Au5.s1.g1496.t1

67. omega-6 desaturase (18:2(9Z,12Z)/16:2(7Z,10Z)) (DGDG)
   Digalactosyldiacylglycerol (1-(9Z,12Z)-octadecadienoyl,2-(7Z)-hexadecenoyl, 18:2(9Z,12Z)/16:1(7Z)) + Oxidized ferredoxin + 4 NADPH + O2 -> Digalactosyldiacylglycerol (1-(9Z,12Z)-octadecadienoyl,2-(7Z,10Z)-hexadecadienoyl, 18:2(9Z,12Z)/16:2(7Z,10Z)) + Reduced ferredoxin + 2 H2O + 4 NADP+  (chloroplast)
   Genes: (CRv4_Au5.s13.g4871.t1 and CRv4_Au5.s16.g6229.t1) or (CRv4_Au5.s13.g4871.t1 and CRv4_Au5.s17.g7064.t1) or (CRv4_Au5.s13.g4871.t1 and CRv4_Au5.s3.g10824.t1) or (CRv4_Au5.s13.g4871.t1 and CRv4_Au5.s6.g13523.t1) or (CRv4_Au5.s13.g4871.t1 and CRv4_Au5.s7.g14133.t1)

Subsystem: Glycerolipid metabolism